Staphylococcus aureus subsp. aureus Mu50 (ModelSEED/ProjectNotebooks): Fatty Acid Degradation
Organism: Staphylococcus aureus subsp. aureus Mu50
3 reactions and 5 genes.
The model file names no subsystems; reactions are grouped by the subsystem or pathway that their identifiers have in BiGG, VMH, KEGG or MetaCyc, so a group may be only a fragment of its pathway.

- 2 Acetyl-CoA ⇌ CoA + Acetoacetyl-CoA in the cytosol. Acetyl-CoA:acetyl-CoA C-acetyltransferase (EC 2.3.1.9), encoded by peg_231 or peg_354 or peg_576.
- (S)-3-Hydroxybutyryl-CoA + NAD ⇌ H+ + NADH + Acetoacetyl-CoA in the cytosol. (S)-3-Hydroxybutanoyl-CoA:NAD+ oxidoreductase (EC 1.1.1.211, 1.1.1.35), encoded by peg_232 or peg_2348.
- (S)-3-Hydroxybutyryl-CoA ⇌ Crotonyl-CoA + H2O in the cytosol. (S)-3-Hydroxybutanoyl-CoA hydro-lyase (EC 4.2.1.-, 4.2.1.17, 4.2.1.55), encoded by peg_232.

Genes: peg_231, peg_354, peg_576, peg_232, peg_2348